Lactobacillus pobuzihii E100301 = KCTC 13174 (Tjmoutinho/Lactobacillus): Fatty acid elongation
Organism: Ligilactobacillus pobuzihii E100301 = KCTC 13174
13 reactions and 2 genes.
The model file names no subsystems; reactions are grouped by the subsystem or pathway that their identifiers have in BiGG, VMH, KEGG or MetaCyc, so a group may be only a fragment of its pathway.

- NAD + (S)-3-Hydroxyhexadecanoyl-CoA <-> NADH + H+ + 3-Oxopalmitoyl-CoA in the cytosol. (S)-3-Hydroxyhexadecanoyl-CoA:NAD+ oxidoreductase (EC 1.1.1.211, 1.1.1.35), encoded by 1242253_._4_._peg_._1036 or 1242253_._4_._peg_._1036.
- Acetyl-CoA + Myristoyl-CoA <-> CoA + 3-Oxopalmitoyl-CoA in the cytosol. myristoyl-CoA:acetylCoA C-myristoyltransferase (EC 2.3.1.155, 2.3.1.16), encoded by 1242253_._4_._peg_._1732.
- Acetyl-CoA + Hexanoyl-CoA <-> CoA + 3-Oxooctanoyl-CoA in the cytosol. Hexanoyl-CoA:acetyl-CoA C-acyltransferase (EC 2.3.1.16), encoded by 1242253_._4_._peg_._1732.
- NAD + (S)-Hydroxyoctanoyl-CoA <-> NADH + H+ + 3-Oxooctanoyl-CoA in the cytosol. (S)-Hydroxyoctanoyl-CoA:NAD+ oxidoreductase (EC 1.1.1.211, 1.1.1.35), encoded by 1242253_._4_._peg_._1036 or 1242253_._4_._peg_._1036.
- NAD + (S)-3-Hydroxytetradecanoyl-CoA <-> NADH + H+ + 3-Oxotetradecanoyl-CoA in the cytosol. (S)-3-Hydroxytetradecanoyl-CoA:NAD+ oxidoreductase (EC 1.1.1.211, 1.1.1.35), encoded by 1242253_._4_._peg_._1036 or 1242253_._4_._peg_._1036.
- Acetyl-CoA + Lauroyl-CoA <-> CoA + 3-Oxotetradecanoyl-CoA in the cytosol. Lauroyl-CoA:acetyl-CoA C-acyltransferase (EC 2.3.1.16), encoded by 1242253_._4_._peg_._1732.
- NAD + (S)-Hydroxydecanoyl-CoA <-> NADH + H+ + 3-Oxodecanoyl-CoA in the cytosol. (S)-Hydroxydecanoyl-CoA:NAD+ oxidoreductase (EC 1.1.1.211, 1.1.1.35), encoded by 1242253_._4_._peg_._1036 or 1242253_._4_._peg_._1036.
- Acetyl-CoA + Octanoyl-CoA <-> CoA + 3-Oxodecanoyl-CoA in the cytosol. Octanoyl-CoA:acetyl-CoA C-acyltransferase (EC 2.3.1.16), encoded by 1242253_._4_._peg_._1732.
- Acetyl-CoA + Decanoyl-CoA <-> CoA + 3-Oxododecanoyl-CoA in the cytosol. Decanoyl-CoA:acetyl-CoA C-acyltransferase (EC 2.3.1.16), encoded by 1242253_._4_._peg_._1732.
- NAD + (S)-3-Hydroxydodecanoyl-CoA <-> NADH + H+ + 3-Oxododecanoyl-CoA in the cytosol. (S)-3-Hydroxydodecanoyl-CoA:NAD+ oxidoreductase (EC 1.1.1.211, 1.1.1.35), encoded by 1242253_._4_._peg_._1036 or 1242253_._4_._peg_._1036.
- NAD + (S)-3-Hydroxyacyl-CoA <-> NADH + H+ + 3-Oxoacyl-CoA in the cytosol. (3S)-3-Hydroxyacyl-CoA:NAD+ oxidoreductase (EC 1.1.1.-, 1.1.1.211, 1.1.1.35), encoded by 1242253_._4_._peg_._1036.
- NAD + (S)-Hydroxyhexanoyl-CoA <-> NADH + H+ + 3-Oxohexanoyl-CoA in the cytosol. (S)-Hydroxyhexanoyl-CoA:NAD+ oxidoreductase (EC 1.1.1.211, 1.1.1.35), encoded by 1242253_._4_._peg_._1036 or 1242253_._4_._peg_._1036.
- Acetyl-CoA + Butyryl-CoA <-> CoA + 3-Oxohexanoyl-CoA in the cytosol. butanoyl-CoA:acetyl-CoA C-butanoyltransferase (EC 2.3.1.16, 2.3.1.9), encoded by 1242253_._4_._peg_._1732 or 1242253_._4_._peg_._1732.